Transport [p, m] in Saccharomyces cerevisiae S288C
Subsystem of The Consensus Genome-Scale Metabolic Model of Yeast (laksherthanlife/model-frederick), a genome-scale metabolic model of Saccharomyces cerevisiae S288C. It holds 5 reactions.

1. propionyl-CoA transport, mitochondrial
   propionyl-CoA [peroxisome] <-> propionyl-CoA [mitochondrion]
   Note: added for FA ester pathways (PR #190)

2. butyryl-CoA transport, mitochondrial
   butanoyl-CoA [peroxisome] <-> butanoyl-CoA [mitochondrion]
   Note: added for FA ester pathways (PR #190)

3. hexanoyl-CoA transport, mitochondrial
   hexanoyl-CoA [peroxisome] <-> hexanoyl-CoA [mitochondrion]
   Note: added for FA ester pathways (PR #190)

4. octanoyl-CoA transport, mitochondrial
   octanoyl-CoA [peroxisome] <-> octanoyl-CoA [mitochondrion]
   Note: added for FA ester pathways (PR #190)

5. decanoyl-CoA transport, mitochondrial
   decanoyl-CoA [peroxisome] <-> decanoyl-CoA [mitochondrion]
   Note: added for FA ester pathways (PR #190)